A KEGG organism pathway
Organism: Campylobacter sp. VBCF_01 NA2 (Prokaryotes > Bacteria > Campylobacterota > Campylobacter)
Projected from a reference pathway through KEGG orthologs, so not all of it need apply to this organism.
Only part of this genome's gene assignments is listed here.

Genes
rplK (PF027_05495): large subunit ribosomal protein L11 [K02867]
rplN (PF027_00060): large subunit ribosomal protein L14 [K02874]
rplP (PF027_00045): large subunit ribosomal protein L16 [K02878]
rpmB (PF027_05675): large subunit ribosomal protein L28 [K02902]
rpmE (PF027_00805): large subunit ribosomal protein L31 [K02909]
rpmG (PF027_05515): large subunit ribosomal protein L33 [K02913]
rpmJ (PF027_00360): large subunit ribosomal protein L36 [K02919]
rpsL (PF027_02570): small subunit ribosomal protein S12 [K02950]
rpsS (PF027_00030): small subunit ribosomal protein S19 [K02965]
rpsB (PF027_02950): small subunit ribosomal protein S2 [K02967]
rpsG (PF027_02575): small subunit ribosomal protein S7 [K02992]
rpsI (PF027_01005): small subunit ribosomal protein S9 [K02996]

This pathway is Ribosome - Campylobacter sp. VBCF_01 NA2.
KEGG pathway camv03010
Class: Genetic Information Processing > Translation
